One subsystem of Path2Models BMID000000141950, a genome-scale metabolic model of Campylobacter jejuni (strain RM1221): 6 reactions and 14 genes.
The model assigns no subsystems; reactions are grouped by the KEGG pathway of their KEGG reaction, so a group may be only a fragment of its pathway. Arrows are two-way because the pipeline did not curate directions.

- H(+) + ADP + phosphate + UDP-N-acetylmuramoyl-L-alanyl-D-glutamate(4-) <-> UDP-N-acetylmuramoyl-L-alaninate(3-) + ATP + D-glutamate in the intracellular. UDP-N-acetylmuramoyl-L-alanine:D-glutamate ligase(ADP-forming) (EC 6.3.2.9), encoded by CJE0482 or MetaCyc_GJC0_492_MONOMER.
- L-glutamate <-> D-glutamate in the intracellular. glutamate racemase (EC 5.1.1.3), encoded by CJE1824 or MetaCyc_GJC0_1858_MONOMER.
- H(+) + UDP-N-acetylmuramoyl-L-alaninate(3-) + ADP + phosphate <-> ATP + L-alanine zwitterion + UDP-N-acetyl-alpha-D-muramate in the intracellular. UDP-N-acetylmuramate:L-alanine ligase (ADP-forming) (EC 6.3.2.8), encoded by CJE1198 or MetaCyc_GJC0_1225_MONOMER.
- H2O + L-glutamine zwitterion <-> NH4(+) + L-glutamate in the intracellular. L-Glutamine amidohydrolase (EC 1.4.1.13, 1.4.7.1, 3.5.1.2, 3.5.1.38, 4.3.3.6, 6.3.5.4, 6.3.5.5), encoded by CJE0798 or MetaCyc_GJC0_7_MONOMER or MetaCyc_GJC0_8_MONOMER or MetaCyc_GJC0_332_MONOMER or MetaCyc_GJC0_1697_MONOMER.
- H2O + NAD(+) + L-glutamate <-> H(+) + NADH(2-) + NH4(+) + 2-oxoglutarate in the intracellular. L-glutamate:NAD+ oxidoreductase (deaminating) (EC 1.4.1.2, 1.4.1.3, 1.4.1.4), encoded by CJE0007 or CJE0008 or CJE0853.
- H2O + NADP(+) + L-glutamate <-> H(+) + NH4(+) + 2-oxoglutarate + NADPH in the intracellular. L-Glutamate:NADP+ oxidoreductase (deaminating) (EC 1.4.1.13, 1.4.1.2, 1.4.1.3, 1.4.1.4), encoded by CJE0007 or CJE0008 or CJE0853 or MetaCyc_GJC0_7_MONOMER or MetaCyc_GJC0_8_MONOMER.

Subsystem: D-Glutamine and D-glutamate metabolism